One subsystem of BF (cumbof/muODE), a genome-scale metabolic model of an organism or community that the file does not name: 11 reactions and 2 genes.

reaction | equation | compartment | EC | gene rule | PMID
Adenosine:phosphate alpha-D-ribosyltransferase | Phosphate + Adenosine <=> Adenine + Ribose 1-phosphate | cytosol | 2.4.2.1 | CR626927_1_3210 or CR626927_1_984 | -
Deoxyadenosine:orthophosphate ribosyltransferase | Phosphate + Deoxyadenosine <=> Adenine + deoxyribose-1-phosphate | cytosol | 2.4.2.1 | CR626927_1_3210 or CR626927_1_984 | -
Deoxyguanosine:orthophosphate ribosyltransferase | Phosphate + Deoxyguanosine <=> Guanine + deoxyribose-1-phosphate | cytosol | 2.4.2.1 | CR626927_1_3210 or CR626927_1_984 | -
guanosine:phosphate alpha-D-ribosyltransferase | Phosphate + Guanosine <=> Ribose 1-phosphate + Guanine | cytosol | 2.4.2.1 | CR626927_1_3210 or CR626927_1_984 | -
inosine:phosphate alpha-D-ribosyltransferase | Phosphate + Inosine <=> Ribose 1-phosphate + HYXN | cytosol | 2.4.2.1 | CR626927_1_3210 or CR626927_1_984 | -
Deoxyinosine:orthophosphate ribosyltransferase | Phosphate + Deoxyinosine <=> HYXN + deoxyribose-1-phosphate | cytosol | 2.4.2.1 | CR626927_1_3210 or CR626927_1_984 | -
deoxyuridine:orthophosphate 2-deoxy-D-ribosyltransferase | Phosphate + Deoxyuridine <=> Uracil + deoxyribose-1-phosphate | cytosol | 2.4.2.1 | CR626927_1_3210 or CR626927_1_984 | -
purine-nucleoside:phosphate ribosyltransferase | Phosphate + Nebularine <=> Ribose 1-phosphate + Purine | cytosol | 2.4.2.1 | CR626927_1_3210 or CR626927_1_984 | -
N-Ribosylnicotinamide:orthophosphate ribosyltransferase | Phosphate + N-Ribosylnicotinamide => H+ + Ribose 1-phosphate + Nicotinamide | cytosol | 2.4.2.1 | CR626927_1_3210 or CR626927_1_984 | -
Nicotinate D-ribonucleoside:orthophosphate ribosyltransferase | Phosphate + Nicotinate D-ribonucleoside => H+ + Ribose 1-phosphate + Niacin | cytosol | 2.4.2.1 | CR626927_1_3210 or CR626927_1_984 | -
Xanthosine:orthophosphate ribosyltransferase | Phosphate + Xanthosine => Ribose 1-phosphate + XAN | cytosol | 2.4.2.1 | CR626927_1_3210 or CR626927_1_984 | -

Subsystem: fluoroacetate and fluorothreonine biosynthesis